Nwino SBML fbc format (chaplenf/microBiome-v2.1): beta-Alanine metabolism
Organism: an organism or community that the file does not name
5 reactions and 3 genes.
The model file names no subsystems; reactions are grouped by the subsystem or pathway that their identifiers have in BiGG, VMH, KEGG or MetaCyc, so a group may be only a fragment of its pathway.

1. 3-Oxopropanoate:NADP+ oxidoreductase (decarboxylating,, EC 1.2.1.18
   NADP + CoA + 3-Oxopropanoate → NADPH + CO2 + Acetyl-CoA  (cytosol)

2. L-Alanine:3-oxopropanoate aminotransferase, EC 2.6.1.18
   L-Alanine + 3-Oxopropanoate ⇌ Pyruvate + beta-Alanine  (cytosol)

3. (R)-Pantoate:beta-alanine ligase (AMP-forming), EC 6.3.2.1
   ATP + beta-Alanine + Pantoate → PPi + AMP + PAN  (cytosol)
   Genes: peg__SBML_DOT__1363 [peg_._1363]

4. L-Aspartate 1-carboxy-lyase, EC 4.1.1.11, 4.1.1.15
   L-Aspartate + H+ → CO2 + beta-Alanine  (cytosol)
   Genes: GAP_FILLING

5. 3-Oxopropanoate:NAD+ oxidoreductase (decarboxylating,, EC 1.2.1.18, 1.2.1.27
   NAD + CoA + 3-Oxopropanoate → NADH + CO2 + Acetyl-CoA  (cytosol)
   Genes: peg__SBML_DOT__1914 [peg_._1914]